One subsystem of Homo sapiens (matthiaskoenig/sbmlutils), a genome-scale metabolic model of Homo sapiens: 6 reactions and 11 genes.

reaction | equation | compartment | EC | gene rule | PMID
Galactokinase | ATP + D-Galactose => ADP + Alpha-D-Galactose 1-phosphate + H+ | cytosol | 2.7.1.6 | Galk1_AT1 | -
Galactose 1 phosphate uridylyltransferase | Alpha-D-Galactose 1-phosphate + H+ + UTP <=> Diphosphate + UDPgalactose | cytosol | 2.7.7.10, 2.7.7.64 | Galt_AT3 or Galt_AT1 or Galt_AT2 | -
UDPglucose 4-epimerase | UDPglucose <=> UDPgalactose | cytosol | 5.1.3.2 | Gale_AT2 or Gale_AT1 | -
UDPglucose--hexose-1-phosphate uridylyltransferase | Alpha-D-Galactose 1-phosphate + UDPglucose <=> D-Glucose 1-phosphate + UDPgalactose | cytosol | 2.7.7.12 | Galt_AT2 or Galt_AT1 or Galt_AT3 | -
UTP-glucose-1-phosphate uridylyltransferase (irreversible) | D-Glucose 1-phosphate + H+ + UTP <=> Diphosphate + UDPglucose | cytosol | 2.7.7.64, 2.7.7.9 | Ugp2_AT2 or Ugp2_AT1 | -
D-Galactose:NADP+ 1-oxidoreductase | D-Galactose + H+ + NADPH <=> Galactitol + NADP+ | cytosol | 1.1.1.21 | Akr1a1_AT1 or Akr1a1_AT2 or Akr1b1_AT1 | -

Subsystem: Galactose metabolism